Lactobacillus plantarum strain FlyG10.1.5 (Tjmoutinho/Lactobacillus): Reactions with no subsystem (part 2 of 2)
Organism: Lactiplantibacillus plantarum
288 reactions and 257 genes.

143. 14-methyl-3-oxo-hexa-decanoyl-ACP:NADP+ oxidoreductase (rxn05380_c), EC 1.1.1.0
   NADPH + H+ + 14-methyl-3-oxo-hexa-decanoyl-ACP -> NADP + 14-methyl-3-hydroxy-hexa-decanoyl-ACP  (cytosol)

144. 14-methyl-3-hydroxy-hexa-decanoyl-ACP hydro-lyase (rxn05381_c), EC 4.2.1.0
   14-methyl-3-hydroxy-hexa-decanoyl-ACP -> H2O + 14-methyl-trans-hexa-dec-2-enoyl-ACP  (cytosol)

145. 14-methyl-trans-hexa-dec-2-enoyl-ACP:NAD+ oxidoreductase (A-specific) (rxn05438_c), EC 1.3.1.0
   NADH + H+ + 14-methyl-trans-hexa-dec-2-enoyl-ACP -> NAD + 14-methyl-hexa-decanoyl-ACP  (cytosol)
   Genes: 1590_._607_._peg_._1565

146. DNA replication (rxn13783_c)
   -> DNA replication  (cytosol)
   Genes: 1590_._607_._peg_._1089 and 1590_._607_._peg_._1368 and 1590_._607_._peg_._1369 and 1590_._607_._peg_._1380 and 1590_._607_._peg_._1406 and 1590_._607_._peg_._1413 and 1590_._607_._peg_._1414 and 1590_._607_._peg_._1608 and 1590_._607_._peg_._1625 and 1590_._607_._peg_._2550 and 1590_._607_._peg_._2601 and 1590_._607_._peg_._331 and 1590_._607_._peg_._333 and 1590_._607_._peg_._334 and 1590_._607_._peg_._337 and 1590_._607_._peg_._338 and 1590_._607_._peg_._908 and 1590_._607_._peg_._968 and 1590_._607_._peg_._982

147. ATP:guanidinoethyyl-methyl-phosphate phosphotransferase (rxn03046_c), EC 2.7.3.7
   ATP + Guanidinoethyl methyl phosphate <-> ADP + H+ + N'-Phosphoguanidinoethyl methyl phosphate  (cytosol)
   Genes: 1590_._607_._peg_._2942

148. ATP:D-ribose-5-phosphate 1-phosphotransferase (rxn00771_c), EC 2.7.1.18
   ATP + H+ + ribose-5-phosphate <-> ADP + Ribose 1,5-bisphosphate  (cytosol)
   Genes: 1590_._607_._peg_._2453

149. isopentadecanoyl-lipoteichoic acid synthesis (n=24), linked, glucose substituted (rxn10304_c), EC 2.4.1.52
   24 UDP-glucose + Isopentadecanoyllipoteichoic acid (n=24), linked, unsubstituted <-> 24 UDP + Isopentadecanoyllipoteichoic acid (n=24), linked, glucose substituted  (cytosol)
   Genes: 1590_._607_._peg_._499 or 1590_._607_._peg_._500 or 1590_._607_._peg_._506

150. isohexadecanoyl-phosphatidate cytidylyltransferase (rxn10225_c), EC 2.7.7.41
   CTP + 1,2-diisohexadecanoyl-sn-glycerol 3-phosphate <-> PPi + H+ + CDP-1,2-diisohexadecanoylglycerol  (cytosol)
   Genes: 1590_._607_._peg_._2739

151. rxn03463 (rxn03463_c), EC 2.4.99.8
   CMP-N-acetylneuraminate + GT1a <-> CMP + H+ + GQ1  (cytosol)
   Genes: 1590_._607_._peg_._1637

152. Acylneuraminyl hydrolase (rxn03465_c), EC 3.2.1.18
   Neu5Ac + GT1b <-> H2O + GQ1  (cytosol)
   Genes: 1590_._607_._peg_._395

153. Lactose galactohydrolase (rxn00816_c), EC 3.2.1.108, 3.2.1.23
   H2O + LACT <-> D-Glucose + Galactose  (cytosol)
   Genes: 1590_._607_._peg_._2157 or 1590_._607_._peg_._2144 or 1590_._607_._peg_._2158 or 1590_._607_._peg_._2144

154. Maltodextrin glucosidase (maltopentaose) (rxn08934_c)
   H2O + Maltopentaose <-> D-Glucose + Maltotetraose  (cytosol)
   Genes: 1590_._607_._peg_._164 or 1590_._607_._peg_._167 or 1590_._607_._peg_._182

155. Maltodextrin glucosidase (maltohexaose) (rxn08935_c)
   H2O + Maltohexaose <-> D-Glucose + Maltopentaose  (cytosol)
   Genes: 1590_._607_._peg_._164 or 1590_._607_._peg_._167 or 1590_._607_._peg_._182

156. Maltodextrin glucosidase (maltotetraose) (rxn08933_c)
   H2O + Maltotetraose <-> D-Glucose + Amylotriose  (cytosol)
   Genes: 1590_._607_._peg_._164 or 1590_._607_._peg_._167 or 1590_._607_._peg_._182

157. D-glucose aldose-ketose-isomerase (rxn00223_c), EC 5.3.1.5
   D-Glucose <-> D-Fructose  (cytosol)
   Genes: 1590_._607_._peg_._3247

158. ATP:D-fructose 6-phosphotransferase (rxn00547_c), EC 2.7.1.1, 2.7.1.4
   ATP + D-Fructose <-> ADP + H+ + D-fructose-6-phosphate  (cytosol)
   Genes: 1590_._607_._peg_._171 or 1590_._607_._peg_._388 or 1590_._607_._peg_._692

159. ITP:D-fructose-6-phosphate 1-phosphotransferase (rxn00557_c), EC 2.7.1.11
   ITP + D-fructose-6-phosphate <-> H+ + IDP + D-fructose-1,6-bisphosphate  (cytosol)
   Genes: 1590_._607_._peg_._1977 or 1590_._607_._peg_._483

160. UTP:D-fructose-6-phosphate 1-phosphotransferase (rxn00556_c), EC 2.7.1.11
   UTP + D-fructose-6-phosphate <-> UDP + H+ + D-fructose-1,6-bisphosphate  (cytosol)
   Genes: 1590_._607_._peg_._1977 or 1590_._607_._peg_._483

161. ADP:D-fructose-6-phosphate 1-phosphotransferase (rxn04043_c), EC 2.7.1.146
   ADP + D-fructose-6-phosphate <-> AMP + 2 H+ + D-fructose-1,6-bisphosphate  (cytosol)
   Genes: 1590_._607_._peg_._1752 or 1590_._607_._peg_._364

162. CTP:D-fructose-6-phosphate 1-phosphotransferase (rxn00554_c), EC 2.7.1.11
   CTP + D-fructose-6-phosphate <-> H+ + CDP + D-fructose-1,6-bisphosphate  (cytosol)
   Genes: 1590_._607_._peg_._1977 or 1590_._607_._peg_._483

163. D-Mannitol-1-phosphate:NAD+ 5-oxidoreductase (rxn00546_c), EC 1.1.1.17
   NAD + D-mannitol-1-phosphate <-> NADH + H+ + D-fructose-6-phosphate  (cytosol)
   Genes: 1590_._607_._peg_._123 or 1590_._607_._peg_._123

164. D-mannose-6-phosphate aldose-ketose-isomerase (rxn00559_c), EC 5.3.1.8
   D-mannose-6-phosphate <-> D-fructose-6-phosphate  (cytosol)
   Genes: 1590_._607_._peg_._2456

165. D-glucose-6-phosphate aldose-ketose-isomerase (rxn00558_c), EC 5.3.1.9
   D-glucose-6-phosphate <-> D-fructose-6-phosphate  (cytosol)
   Genes: 1590_._607_._peg_._3247

166. Maltodextrin glucosidase (maltoheptaose) (rxn08936_c)
   H2O + Maltoheptaose <-> D-Glucose + Maltohexaose  (cytosol)
   Genes: 1590_._607_._peg_._164 or 1590_._607_._peg_._167 or 1590_._607_._peg_._182

167. beta-glucosidase (methyl-alpha-D-glucoside) (rxn09978_c), EC 3.2.1.21
   H2O + alpha-Methyl-D-glucoside <-> D-Glucose + Methanol  (cytosol)
   Genes: 1590_._607_._peg_._395

168. beta-glucosidase (rxn09979_c), EC 3.2.1.21
   H2O + beta-Methylglucoside <-> D-Glucose + Methanol  (cytosol)
   Genes: 1590_._607_._peg_._395

169. Gal-beta1->3GalNAc-beta1->4Gal-beta1->4Glc-beta1->1'Cer galactohydrolase (rxn03462_c), EC 3.2.1.23
   H2O + GA1 <-> Galactose + GA2  (cytosol)
   Genes: 1590_._607_._peg_._2144

170. rxn06752 (rxn06752_c), EC 3.2.1.18
   H2O + GM2 <-> Neu5Ac + GA2  (cytosol)
   Genes: 1590_._607_._peg_._395

171. rxn06394 (rxn06394_c), EC 3.2.1.18
   Neu5Ac + LacCer <-> H2O + GM3  (cytosol)
   Genes: 1590_._607_._peg_._395

172. rxn03467 (rxn03467_c), EC 3.2.1.18
   H2O + GT1b <-> Neu5Ac + GD1b  (cytosol)
   Genes: 1590_._607_._peg_._395

173. rxn06760 (rxn06760_c), EC 3.2.1.18
   Neu5Ac + GM1 <-> H2O + GD1a  (cytosol)
   Genes: 1590_._607_._peg_._395

174. rxn03185 (rxn03185_c), EC 2.4.99.8
   CMP-N-acetylneuraminate + GD1a <-> CMP + H+ + GT1b  (cytosol)
   Genes: 1590_._607_._peg_._1637

175. rxn06759 (rxn06759_c), EC 2.4.99.8
   CMP-N-acetylneuraminate + GM1 <-> CMP + H+ + GD1b  (cytosol)
   Genes: 1590_._607_._peg_._1637

176. ATP:nucleoside-phosphate phosphotransferase (rxn05814_c), EC 2.7.4.4
   ATP + Nucleoside phosphate <-> ADP + NDP  (cytosol)
   Genes: 1590_._607_._peg_._1628

177. myristoyl-lipoteichoic acid synthesis (n=24), unlinked, D-alanine substituted (rxn10317_c)
   24 ATP + 24 D-Alanine + Myristoyllipoteichoic acid (n=24), linked, unsubstituted -> 24 PPi + 24 AMP + 50 H+ + Myristoyllipoteichoic acid (n=24), linked, D-alanine substituted  (cytosol)
   Genes: 1590_._607_._peg_._2709

178. L-Serine hydro-lyase (adding homocysteine) (rxn00953_c), EC 4.2.1.22
   L-Serine + Homocysteine <-> H2O + Cystathionine  (cytosol)
   Genes: 1590_._607_._peg_._112 or 1590_._607_._peg_._112

179. CDP-diacylglycerol synthetase (n-C14:1) (rxn08308_c), EC 2.7.7.41
   CTP + 1,2-ditetradec-7-enoyl-sn-glycerol 3-phosphate <-> PPi + H+ + CDP-1,2-ditetradec-7-enoylglycerol  (cytosol)
   Genes: 1590_._607_._peg_._2739

180. NADH dehydrogenase (menaquinone-8 & 0 protons) (rxn08971_c), EC 1.6.5.3
   NADH + H+ + Menaquinone 8 -> NAD + Menaquinol 8  (cytosol)
   Genes: 1590_._607_._peg_._56

181. galactosyltransferase I (LPS core synthesis) (rxn08583_c)
   UDP-glucose + glucosyl-inner core oligosaccharide lipid A <-> UDP + galactosyl-glucosyl-inner core oligosaccharide lipid A  (cytosol)
   Genes: 1590_._607_._peg_._3345

182. quinone reductase (rxn08976_c), EC 1.6.5.2, 1.6.5.3
   NADH + H+ + 2-Demethylmenaquinone 8 -> NAD + 2-Demethylmenaquinol 8  (cytosol)
   Genes: 1590_._607_._peg_._56

183. rxn02687 (rxn02687_c), EC 1.1.1.379, 1.2.1.-
   NAD + (R)-Mandelate <-> NADH + H+ + Benzoylformate  (cytosol)
   Genes: 1590_._607_._peg_._1891

184. ATP:sedoheptulose 1-phosphotransferase (rxn02703_c), EC 2.7.1.3
   ATP + Volemulose <-> ADP + Sedoheptulose 1-phosphate  (cytosol)
   Genes: 1590_._607_._peg_._3002

185. reduced-riboflavin:NAD+ oxidoreductase (rxn08521_c), EC 1.5.1.30, 1.5.1.41
   NADH + 2 H+ + Riboflavin <-> NAD + Reduced riboflavin  (cytosol)
   Genes: 1590_._607_._peg_._1640

186. 2-Acetolactate carboxy-lyase (rxn02113_c), EC 4.1.1.5
   H+ + ALCTT -> CO2 + ACTN  (cytosol)
   Genes: 1590_._607_._peg_._2719

187. NAD kinase (dTTP) (rxn10060_c), EC 2.7.1.23
   NAD + TTP <-> NADP + H+ + dTDP  (cytosol)
   Genes: 1590_._607_._peg_._1352

188. methionyl aminopeptidase (rxn12638_c)
   H2O + gly-pro-L -> Glycine + L-Proline  (cytosol)
   Genes: 1590_._607_._peg_._111 or 1590_._607_._peg_._1644

189. isotetradecanoyl-phosphatidate cytidylyltransferase (rxn10222_c), EC 2.7.7.41
   CTP + 1,2-diisotetradecanoyl-sn-glycerol 3-phosphate <-> PPi + H+ + CDP-1,2-diisotetradecanoylglycerol  (cytosol)
   Genes: 1590_._607_._peg_._2739

190. lactate oxidation (rxn08792_c), EC 1.1.2.3
   L-Lactate + Ubiquinone-8 -> Pyruvate + Ubiquinol-8  (cytosol)
   Genes: 1590_._607_._peg_._1215 or 1590_._607_._peg_._16 or 1590_._607_._peg_._1835 or 1590_._607_._peg_._1863 or 1590_._607_._peg_._2425

191. 2-Acetolactate pyruvate-lyase (carboxylating) (rxn02185_c), EC 2.2.1.6
   TPP + ALCTT <-> Pyruvate + 2-Hydroxyethyl-ThPP  (cytosol)
   Genes: 1590_._607_._peg_._1981

192. Biuret amidohydrolase (rxn03848_c), EC 3.5.1.84
   H2O + H+ + Biuret <-> CO2 + NH3 + Urea  (cytosol)
   Genes: 1590_._607_._peg_._1064 or 1590_._607_._peg_._3138

193. D-ribose aldose-ketose-isomerase (rxn00798_c), EC 5.3.1.20
   D-Ribose <-> D-Ribulose  (cytosol)
   Genes: 1590_._607_._peg_._1588

194. isopentadecanoyl-lipoteichoic acid synthesis (n=24), unlinked, D-alanine substituted (rxn10322_c)
   24 ATP + 24 D-Alanine + Isopentadecanoyllipoteichoic acid (n=24), linked, unsubstituted -> 24 PPi + 24 AMP + 48 H+ + Isopentadecanoyllipoteichoic acid (n=24), linked, D-alanine substituted  (cytosol)
   Genes: 1590_._607_._peg_._2709

195. 14-methyl-trans-pentadec-2-enoyl-ACP:NAD+ oxidoreductase (A-specific) (rxn05450_c), EC 1.3.1.0
   NADH + H+ + 14-methyl-trans-pentadec-2-enoyl-ACP -> NAD + 14-methyl-pentadecanoyl-ACP  (cytosol)
   Genes: 1590_._607_._peg_._1565

196. Undecaprenyl-diphospho-N-acetylmuramoyl-(N-acetylglucosamine)- (rxn03406_c), EC 6.3.1.2
   ATP + NH3 + Undecaprenyl-diphospho-N-acetylmuramoyl-(N-acetylglucosamine)-L-alanyl-D-glutamyl-L-lysyl-D-alanyl-D-alanine -> ADP + Phosphate + H+ + Undecaprenyl-diphospho-N-acetylmuramoyl-(N-acetylglucosamine)-L-alanyl-D-glutaminyl-L-lysyl-D-alanyl-D-alanine  (cytosol)
   Genes: 1590_._607_._peg_._1657 or 1590_._607_._peg_._1658

197. 10-methyl-trans-undec-2-enoyl-ACP:NAD+ oxidoreductase (A-specific) (rxn05448_c), EC 1.3.1.0
   NADH + H+ + 10-methyl-trans-undec-2-enoyl-ACP -> NAD + 10-methyl-undecanoyl-ACP  (cytosol)
   Genes: 1590_._607_._peg_._1565

198. 10-methyl-undecanoyl-ACP:malonyl-[acyl-carrier-protein] C-acyltransferase (decarboxylating) (rxn05425_c), EC 2.3.1.0
   Malonyl-acyl-carrierprotein- + 10-methyl-undecanoyl-ACP -> CO2 + ACP + 12-methyl-3-oxo-tridecanoyl-ACP  (cytosol)
   Genes: (1590_._607_._peg_._1025 or 1590_._607_._peg_._1575) and 1590_._607_._peg_._1571

199. 6-methyl-trans-hept-2-enoyl-ACP:NAD+ oxidoreductase (A-specific) (rxn05446_c), EC 1.3.1.0
   NADH + H+ + 6-methyl-trans-hept-2-enoyl-ACP -> NAD + 6-methyl-heptanoyl-ACP  (cytosol)
   Genes: 1590_._607_._peg_._1565

200. 6-methyl-heptanoyl-ACP:malonyl-[acyl-carrier-protein] C-acyltransferase (decarboxylating) (rxn05417_c), EC 2.3.1.0
   Malonyl-acyl-carrierprotein- + 6-methyl-heptanoyl-ACP -> CO2 + ACP + 8-methyl-3-oxo-nonanoyl-ACP  (cytosol)
   Genes: (1590_._607_._peg_._1025 or 1590_._607_._peg_._1575) and 1590_._607_._peg_._1571

201. guanylate kinase (GMP:dATP) (rxn09562_c)
   H+ + dATP + GMP <-> GDP + dADP  (cytosol)
   Genes: 1590_._607_._peg_._1628

202. rxn03282 (rxn03282_c), EC 1.1.1.1
   NAD + 5beta-Cholestane-3alpha,7alpha,26-triol <-> NADH + H+ + 3alpha,7alpha-Dihydroxy-5beta-cholestan-26-al  (cytosol)
   Genes: 1590_._607_._peg_._1580 or 1590_._607_._peg_._1682 or 1590_._607_._peg_._3200 or 1590_._607_._peg_._362 or 1590_._607_._peg_._39

203. Isomaltose 6-alpha-D-glucanohydrolase (rxn01259_c), EC 3.2.1.10
   H2O + Brachiose -> 2 D-Glucose  (cytosol)
   Genes: 1590_._607_._peg_._164 or 1590_._607_._peg_._167 or 1590_._607_._peg_._182

204. RNA transcription (rxn13784_c)
   -> RNA transcription  (cytosol)
   Genes: (1590_._607_._peg_._1145 or 1590_._607_._peg_._1146) and (1590_._607_._peg_._2732 or 1590_._607_._peg_._2733) and 1590_._607_._peg_._1147 and 1590_._607_._peg_._1182 and 1590_._607_._peg_._1609 and 1590_._607_._peg_._2676 and 1590_._607_._peg_._305 and 1590_._607_._peg_._306 and 1590_._607_._peg_._340

205. farnesyl-diphosphate:farnesyl-diphosphate farnesyltransferase (4,4'-diapophytoene forming) (rxn11684_c), EC 2.5.1.96
   2 PPi + 2 H+ + Dehydrosqualene -> 2 Farnesyldiphosphate  (cytosol)
   Genes: 1590_._607_._peg_._719

206. N-Methylhexanamide amidohydrolase (rxn02584_c), EC 3.5.1.39
   H2O + N-Methylhexanamide <-> Methanamine + Hexanoate  (cytosol)
   Genes: 1590_._607_._peg_._2371

207. CDP-diacylglycerol synthetase (n-C12:0) (rxn08306_c), EC 2.7.7.41
   CTP + 1,2-didodecanoyl-sn-glycerol 3-phosphate <-> PPi + H+ + CDP-1,2-didodecanoylglycerol  (cytosol)
   Genes: 1590_._607_._peg_._2739

208. alpha-D-Hexose 1-phosphate 1,6-phosphomutase (rxn02379_c), EC 5.4.2.2
   alpha-D-Hexose 1-phosphate <-> alpha-D-Hexose 6-phosphate  (cytosol)
   Genes: 1590_._607_._peg_._282 or 1590_._607_._peg_._312

209. aldehyde dehydrogenase (aminoacetaldehyde, NAD) (rxn05735_c)
   H2O + NAD + Aminoacetaldehyde -> NADH + Glycine + 2 H+  (cytosol)
   Genes: 1590_._607_._peg_._297

210. Acetyl-CoA:maltose O-acetyltransferase (rxn01133_c), EC 2.3.1.79
   Acetyl-CoA + Maltose -> CoA + Acetyl-maltose  (cytosol)
   Genes: 1590_._607_._peg_._2227

211. isotetradecanoyl-lipoteichoic acid synthesis (n=24), unlinked, D-alanine substituted (rxn10321_c)
   24 ATP + 24 D-Alanine + Isotetradecanoyllipoteichoic acid (n=24), linked, unsubstituted -> 24 PPi + 24 AMP + 48 H+ + Isotetradecanoyllipoteichoic acid (n=24), linked, D-alanine substituted  (cytosol)
   Genes: 1590_._607_._peg_._2709

212. aminopeptidase (rxn12643_c), EC 3.4.13.18
   H2O + Ala-Leu -> L-Alanine + L-Leucine  (cytosol)
   Genes: 1590_._607_._peg_._111 or 1590_._607_._peg_._1644

213. Secondary_alcohol:NAD+ oxidoreductase (rxn05872_c), EC 1.1.1.1
   NAD + Secondary alcohol <-> NADH + H+ + Ketone  (cytosol)
   Genes: 1590_._607_._peg_._1580 or 1590_._607_._peg_._1682 or 1590_._607_._peg_._3200 or 1590_._607_._peg_._362 or 1590_._607_._peg_._39

214. myristoyl-lipoteichoic acid synthesis (n=24), linked, glucose substituted (rxn10299_c), EC 2.4.1.52
   24 UDP-glucose + Myristoyllipoteichoic acid (n=24), linked, unsubstituted <-> 24 UDP + Myristoyllipoteichoic acid (n=24), linked, glucose substituted  (cytosol)
   Genes: 1590_._607_._peg_._499 or 1590_._607_._peg_._500 or 1590_._607_._peg_._506

215. Protein biosynthesis (rxn13782_c)
   -> Protein biosynthesis  (cytosol)
   Genes: (1590_._607_._peg_._1001 or 1590_._607_._peg_._1671) and (1590_._607_._peg_._1169 or 1590_._607_._peg_._1346) and (1590_._607_._peg_._1506 or 1590_._607_._peg_._3049) and (1590_._607_._peg_._1623 or 1590_._607_._peg_._1624) and (1590_._607_._peg_._1932 or 1590_._607_._peg_._1976) and 1590_._607_._peg_._1007 and 1590_._607_._peg_._1008 and 1590_._607_._peg_._1090 and 1590_._607_._peg_._1091 and 1590_._607_._peg_._1150 and 1590_._607_._peg_._1151 and 1590_._607_._peg_._1155 and 1590_._607_._peg_._1156 and 1590_._607_._peg_._1157 and 1590_._607_._peg_._1158 and 1590_._607_._peg_._1159 and 1590_._607_._peg_._1160 and 1590_._607_._peg_._1161 and 1590_._607_._peg_._1162 and 1590_._607_._peg_._1163 and 1590_._607_._peg_._1164 and 1590_._607_._peg_._1165 and 1590_._607_._peg_._1166 and 1590_._607_._peg_._1167 and 1590_._607_._peg_._1168 and 1590_._607_._peg_._1170 and 1590_._607_._peg_._1171 and 1590_._607_._peg_._1172 and 1590_._607_._peg_._1173 and 1590_._607_._peg_._1174 and 1590_._607_._peg_._1175 and 1590_._607_._peg_._1179 and 1590_._607_._peg_._1180 and 1590_._607_._peg_._1181 and 1590_._607_._peg_._1183 and 1590_._607_._peg_._1195 and 1590_._607_._peg_._1196 and 1590_._607_._peg_._1238 and 1590_._607_._peg_._1258 and 1590_._607_._peg_._1323 and 1590_._607_._peg_._1600 and 1590_._607_._peg_._1604 and 1590_._607_._peg_._1615 and 1590_._607_._peg_._1645 and 1590_._607_._peg_._1647 and 1590_._607_._peg_._1777 and 1590_._607_._peg_._1870 and 1590_._607_._peg_._1875 and 1590_._607_._peg_._1942 and 1590_._607_._peg_._2340 and 1590_._607_._peg_._2392 and 1590_._607_._peg_._2401 and 1590_._607_._peg_._2545 and 1590_._607_._peg_._2546 and 1590_._607_._peg_._2547 and 1590_._607_._peg_._2679 and 1590_._607_._peg_._2680 and 1590_._607_._peg_._2687 and 1590_._607_._peg_._2694 and 1590_._607_._peg_._2695 and 1590_._607_._peg_._2746 and 1590_._607_._peg_._328 and 1590_._607_._peg_._330 and 1590_._607_._peg_._332 and 1590_._607_._peg_._339 and 1590_._607_._peg_._440 and 1590_._607_._peg_._494 and 1590_._607_._peg_._909 and 1590_._607_._peg_._911 and 1590_._607_._peg_._912 and 1590_._607_._peg_._929 and 1590_._607_._peg_._948 and 1590_._607_._peg_._949 and 1590_._607_._peg_._994 and 1590_._607_._peg_._995

216. aldehyde dehydrogenase (glyoxylate, NAD) (rxn05734_c)
   H2O + NAD + Glyoxalate <-> NADH + 2 H+ + Oxalate  (cytosol)
   Genes: 1590_._607_._peg_._297

217. CDP-diacylglycerol synthetase (n-C16:1) (rxn08310_c), EC 2.7.7.41
   CTP + 1,2-dihexadec-9-enoyl-sn-glycerol 3-phosphate <-> PPi + H+ + CDP-1,2-dihexadec-9-enoylglycerol  (cytosol)
   Genes: 1590_._607_._peg_._2739

218. anteisopentadecanoyl-phosphatidate cytidylyltransferase (rxn10224_c), EC 2.7.7.41
   CTP + 1,2-dianteisopentadecanoyl-sn-glycerol 3-phosphate <-> PPi + H+ + CDP-1,2-dianteisopentadecanoylglycerol  (cytosol)
   Genes: 1590_._607_._peg_._2739

219. palmitoyl-lipoteichoic acid synthesis (n=24), unlinked, D-alanine substituted (rxn10316_c)
   24 ATP + 24 D-Alanine + Palmitoyllipoteichoic acid (n=24), linked, unsubstituted -> 24 PPi + 24 AMP + 48 H+ + Palmitoyllipoteichoic acid (n=24), linked, D-alanine substituted  (cytosol)
   Genes: 1590_._607_._peg_._2709

220. isohexadecanoyl-lipoteichoic acid synthesis (n=24), unlinked, D-alanine substituted (rxn10324_c)
   24 ATP + 24 D-Alanine + Isohexadecanoyllipoteichoic acid (n=24), linked, unsubstituted -> 24 PPi + 24 AMP + 48 H+ + Isohexadecanoyllipoteichoic acid (n=24), linked, D-alanine substituted  (cytosol)
   Genes: 1590_._607_._peg_._2709

221. Maltodextrin glucosidase (dextrin) (rxn09989_c)
   5 H2O + Dextrin -> 6 D-Glucose  (cytosol)
   Genes: 1590_._607_._peg_._164 or 1590_._607_._peg_._167 or 1590_._607_._peg_._182

222. anteisopentadecanoyl-lipoteichoic acid synthesis (n=24), linked, glucose substituted (rxn10305_c), EC 2.4.1.52
   24 UDP-glucose + Anteisopentadecanoyllipoteichoic acid (n=24), linked, unsubstituted <-> 24 UDP + Anteisopentadecanoyllipoteichoic acid (n=24), linked, glucose substituted  (cytosol)
   Genes: 1590_._607_._peg_._499 or 1590_._607_._peg_._500 or 1590_._607_._peg_._506

223. UDPglucosamine 4-epimerase (rxn02737_c), EC 5.1.3.16
   UDP-glucosamine <-> UDP-galactosamine  (cytosol)
   Genes: 1590_._607_._peg_._1110 or 1590_._607_._peg_._2155 or 1590_._607_._peg_._964

224. Arbutin 6-phosphate glucohydrolase (rxn08025_c), EC 3.2.1.86
   H2O + Arbutin-6P <-> D-glucose-6-phosphate + Quinol  (cytosol)
   Genes: 1590_._607_._peg_._1251 or 1590_._607_._peg_._1721 or 1590_._607_._peg_._2186 or 1590_._607_._peg_._2199 or 1590_._607_._peg_._2200 or 1590_._607_._peg_._2201 or 1590_._607_._peg_._2897 or 1590_._607_._peg_._2898 or 1590_._607_._peg_._428 or 1590_._607_._peg_._826

225. trehalose 6-phosphate:phosphate b-D-glucosyltransferase (rxn04020_c), EC 2.4.1.216
   Phosphate + Trehalose 6-phosphate <-> D-glucose-6-phosphate + beta-D-Glucose 1-phosphate  (cytosol)
   Genes: 1590_._607_._peg_._310 or 1590_._607_._peg_._311

226. 6-phospho-beta-glucosidase (rxn09992_c)
   H2O + Salicin-6P -> D-glucose-6-phosphate + Saligenin  (cytosol)
   Genes: 1590_._607_._peg_._1251 or 1590_._607_._peg_._1721 or 1590_._607_._peg_._2186 or 1590_._607_._peg_._2199 or 1590_._607_._peg_._2200 or 1590_._607_._peg_._2201 or 1590_._607_._peg_._2897 or 1590_._607_._peg_._2898 or 1590_._607_._peg_._428 or 1590_._607_._peg_._826

227. citrate oxaloacetate-lyase (forming acetate from the pro-S carboxymethyl group of citrate) (rxn00265_c), EC 4.1.3.6
   Citrate <-> Acetate + Oxaloacetate  (cytosol)
   Genes: 1590_._607_._peg_._1221 or 1590_._607_._peg_._1222 or 1590_._607_._peg_._1220

228. ATP:erythritol 4-phosphotransferase (rxn01754_c), EC 2.7.1.27
   ATP + Phycite <-> ADP + D-Erythritol 4-phosphate  (cytosol)
   Genes: 1590_._607_._peg_._2280 or 1590_._607_._peg_._2935

229. 3-Oxooctodecanoyl-ACP:malonyl-[acyl-carrier-protein] C-acyltransferase (decarboxylating) (rxn05460_c), EC 2.3.1.0
   hexadecanoyl-acp + Malonyl-acyl-carrierprotein- -> CO2 + ACP + 3-Oxooctodecanoyl-ACP  (cytosol)
   Genes: (1590_._607_._peg_._1025 or 1590_._607_._peg_._1575) and 1590_._607_._peg_._1571

230. rxn04132 (rxn04132_c)
   H2O + 5-Hydroxyisourate -> CO2 + H+ + (R)-Allantoin  (cytosol)

231. L-Lactate dehydrogenase (menaquinone) (rxn08793_c), EC 1.1.2.3
   L-Lactate + Menaquinone 8 -> Pyruvate + Menaquinol 8  (cytosol)
   Genes: 1590_._607_._peg_._1215 or 1590_._607_._peg_._16 or 1590_._607_._peg_._1835 or 1590_._607_._peg_._1863 or 1590_._607_._peg_._2425

232. anteisopentadecanoyl-lipoteichoic acid synthesis (n=24), unlinked, D-alanine substituted (rxn10323_c)
   24 ATP + 24 D-Alanine + Anteisopentadecanoyllipoteichoic acid (n=24), linked, unsubstituted -> 24 PPi + 24 AMP + 47 H+ + Anteisopentadecanoyllipoteichoic acid (n=24), linked, D-alanine substituted  (cytosol)
   Genes: 1590_._607_._peg_._2709

233. Se-Adenosylselenohomocysteine hydrolase (rxn03378_c), EC 3.3.1.1
   H2O + Se-Adenosylselenohomocysteine <-> Adenosine + Selenohomocysteine  (cytosol)
   Genes: 1590_._607_._peg_._1585

234. L-Serine hydro-lyase (adding homocysteine) (rxn03380_c), EC 4.2.1.22
   L-Serine + Selenohomocysteine <-> H2O + Selenocystathionine  (cytosol)
   Genes: 1590_._607_._peg_._112

235. ATP:protein-L-histidine N(pi)-phosphotransferase (rxn06197_c), EC 2.7.13.1
   ATP + Protein histidine <-> ADP + H+ + Protein N-pros-phosphohistidine  (cytosol)
   Genes: 1590_._607_._peg_._146 or 1590_._607_._peg_._147 or 1590_._607_._peg_._1743 or 1590_._607_._peg_._60

236. isotetradecanoyl-lipoteichoic acid synthesis (n=24), linked, glucose substituted (rxn10303_c), EC 2.4.1.52
   24 UDP-glucose + Isotetradecanoyllipoteichoic acid (n=24), linked, unsubstituted <-> 24 UDP + Isotetradecanoyllipoteichoic acid (n=24), linked, glucose substituted  (cytosol)
   Genes: 1590_._607_._peg_._499 or 1590_._607_._peg_._500 or 1590_._607_._peg_._506

237. CDP-diacylglycerol synthetase (n-C18:1) (rxn08312_c), EC 2.7.7.41
   CTP + 1,2-dioctadec-11-enoyl-sn-glycerol 3-phosphate <-> PPi + H+ + CDP-1,2-dioctadec-11-enoylglycerol  (cytosol)
   Genes: 1590_._607_._peg_._2739

238. rxn06750 (rxn06750_c), EC 2.4.99.8
   CMP-N-acetylneuraminate + GM2 <-> CMP + H+ + GD2  (cytosol)
   Genes: 1590_._607_._peg_._1637

239. CDP-diacylglycerol synthetase (n-C16:0) (rxn08309_c), EC 2.7.7.41
   CTP + 1,2-dihexadecanoyl-sn-glycerol 3-phosphate <-> PPi + H+ + CDP-1,2-dihexadecanoylglycerol  (cytosol)
   Genes: 1590_._607_._peg_._2739

240. PPTT (rxn03892_c), EC 2.5.1.-, 2.5.1.33
   Isopentenyldiphosphate + pendp -> PPi + H+ + all-trans-Hexaprenyl diphosphate  (cytosol)
   Genes: 1590_._607_._peg_._1184 or 1590_._607_._peg_._1185

241. trans-hexaprenyltranstransferase (rxn03891_c), EC 2.5.1.-, 2.5.1.30
   Isopentenyldiphosphate + all-trans-Hexaprenyl diphosphate -> PPi + H+ + all-trans-Heptaprenyl diphosphate  (cytosol)
   Genes: 1590_._607_._peg_._1184 and 1590_._607_._peg_._1185

242. rxn12008 (rxn12008_c), EC 2.5.1.-
   Isopentenyldiphosphate + all-trans-Heptaprenyl diphosphate -> PPi + H+ + Farnesylfarnesylgeraniol  (cytosol)

243. 4-methyl-trans-pent-2-enoyl-ACP:NAD+ oxidoreductase (A-specific) (rxn05445_c), EC 1.3.1.0
   NADH + H+ + 4-methyl-trans-pent-2-enoyl-ACP -> NAD + 4-methyl-pentanoyl-ACP  (cytosol)
   Genes: 1590_._607_._peg_._1565

244. 4-methyl-pentanoyl-ACP:malonyl-[acyl-carrier-protein] C-acyltransferase (decarboxylating) (rxn05413_c), EC 2.3.1.0
   Malonyl-acyl-carrierprotein- + 4-methyl-pentanoyl-ACP -> CO2 + ACP + 6-methyl-3-oxo-heptanoyl-ACP  (cytosol)
   Genes: (1590_._607_._peg_._1025 or 1590_._607_._peg_._1575) and 1590_._607_._peg_._1571

245. 12-methyl-trans-tridec-2-enoyl-ACP:NAD+ oxidoreductase (A-specific) (rxn05449_c), EC 1.3.1.0
   NADH + H+ + 12-methyl-trans-tridec-2-enoyl-ACP -> NAD + 12-methyl-tridecanoyl-ACP  (cytosol)
   Genes: 1590_._607_._peg_._1565

246. 12-methyl-tridecanoyl-ACP:malonyl-[acyl-carrier-protein] C-acyltransferase (decarboxylating) (rxn05429_c), EC 2.3.1.0
   Malonyl-acyl-carrierprotein- + 12-methyl-tridecanoyl-ACP -> CO2 + ACP + 14-methyl-3-oxo-pentadecanoyl-ACP  (cytosol)
   Genes: (1590_._607_._peg_._1025 or 1590_._607_._peg_._1575) and 1590_._607_._peg_._1571

247. [Protein]-L-serine epimerase (rxn06870_c), EC 5.1.1.16
   Protein serine <-> [Protein]-D-serine  (cytosol)
   Genes: 1590_._607_._peg_._1769

248. ADP:D-ribose-5-phosphate adenylyltransferase (rxn00773_c), EC 2.7.7.35
   ADP + ribose-5-phosphate <-> Phosphate + ADPribose  (cytosol)
   Genes: 1590_._607_._peg_._1837

249. CMP-N-acetylneuraminate:alpha-N-acetylneuraminyl-2,3-beta-D-galactoside alpha-2,8-N-acetylneuraminyltransferase (rxn06728_c), EC 2.4.99.8
   CMP-N-acetylneuraminate + alpha-N-Acetylneuraminyl-2,3-beta-D-galactosyl-R <-> CMP + H+ + alpha-N-Acetylneuraminyl-2,8-alpha-N-acetylneuraminyl-2,3-beta-D- galactosyl-R  (cytosol)
   Genes: 1590_._607_._peg_._1637

250. isohexadecanoyl-lipoteichoic acid synthesis (n=24), linked, glucose substituted (rxn10306_c), EC 2.4.1.52
   24 UDP-glucose + Isohexadecanoyllipoteichoic acid (n=24), linked, unsubstituted <-> 24 UDP + Isohexadecanoyllipoteichoic acid (n=24), linked, glucose substituted  (cytosol)
   Genes: 1590_._607_._peg_._499 or 1590_._607_._peg_._500 or 1590_._607_._peg_._506

251. Lysolecithin 2,3-acylmutase (rxn02391_c), EC 5.4.1.1
   3-Lysolecithin <-> 2-Lysolecithin  (cytosol)
   Genes: 1590_._607_._peg_._532

252. ADP:alpha-D-aldose-1-phosphate adenylyltransferase (rxn06322_c), EC 2.7.7.36
   ADP + beta-L-Aldose 1-phosphate <-> Phosphate + H+ + ADP-aldose  (cytosol)
   Genes: 1590_._607_._peg_._449

253. isopentadecanoyl-phosphatidate cytidylyltransferase (rxn10223_c), EC 2.7.7.41
   CTP + 1,2-diisopentadecanoyl-sn-glycerol 3-phosphate <-> PPi + H+ + CDP-1,2-diisopentadecanoylglycerol  (cytosol)
   Genes: 1590_._607_._peg_._2739

254. Dihydrolipoamide:NAD+ oxidoreductase (rxn01241_c), EC 1.8.1.4
   NAD + Dihydrolipoamide <-> NADH + H+ + Lipoamide  (cytosol)
   Genes: 1590_._607_._peg_._1068

255. 6-phospho-beta-D-glucosyl-(1->4)-D-glucose 6-phosphoglucohydrolase (rxn00608_c), EC 3.2.1.86
   H2O + cellobiose 6-phoshate -> D-Glucose + D-glucose-6-phosphate  (cytosol)
   Genes: (1590_._607_._peg_._1251 or 1590_._607_._peg_._1721 or 1590_._607_._peg_._2186 or 1590_._607_._peg_._2199 or 1590_._607_._peg_._2200 or 1590_._607_._peg_._2201 or 1590_._607_._peg_._2897 or 1590_._607_._peg_._2898 or 1590_._607_._peg_._428 or 1590_._607_._peg_._826) or (1590_._607_._peg_._1251 or 1590_._607_._peg_._1721 or 1590_._607_._peg_._2186 or 1590_._607_._peg_._2199 or 1590_._607_._peg_._2200 or 1590_._607_._peg_._2201 or 1590_._607_._peg_._2897 or 1590_._607_._peg_._2898 or 1590_._607_._peg_._428 or 1590_._607_._peg_._826)

256. 8-methyl-trans-non-2-enoyl-ACP:NAD+ oxidoreductase (A-specific) (rxn05447_c), EC 1.3.1.0
   NADH + H+ + 8-methyl-trans-non-2-enoyl-ACP -> NAD + 8-methyl-nonanoyl-ACP  (cytosol)
   Genes: 1590_._607_._peg_._1565

257. 8-methyl-nonanoyl-ACP:malonyl-[acyl-carrier-protein] C-acyltransferase (decarboxylating) (rxn05421_c), EC 2.3.1.0
   Malonyl-acyl-carrierprotein- + 8-methyl-nonanoyl-ACP -> CO2 + ACP + 10-methyl-3-oxo-undecanoyl-ACP  (cytosol)
   Genes: (1590_._607_._peg_._1025 or 1590_._607_._peg_._1575) and 1590_._607_._peg_._1571

258. Undecaprenyl-diphospho-N-acetylmuramoyl-(N-acetylglucosamine)- (rxn03409_c), EC 6.3.1.2
   ATP + NH3 + Undecaprenyl-diphospho-N-acetylmuramoyl--N-acetylglucosamine-L-ala-D-glu-meso-2-6-diaminopimeloyl-D-ala-D-ala -> ADP + Phosphate + H+ + Undecaprenyl-diphospho-N-acetylmuramoyl-(N-acetylglucosamine)-L-alanyl-D-glutaminyl-meso-2,6-diaminopimeloyl-D-alanyl-D-alanine  (cytosol)
   Genes: 1590_._607_._peg_._1657 or 1590_._607_._peg_._1658

259. adenylate kinase (Inorganic triphosphate) (rxn10052_c)
   AMP + Triphosphate <-> ADP + PPi  (cytosol)
   Genes: 1590_._607_._peg_._1177

260. rxn04133 (rxn04133_c)
   H2O + 5-Hydroxyisourate -> CO2 + H+ + Allantoin  (cytosol)

261. Acetamide amidohydrolase (rxn00231_c), EC 3.5.1.4
   H2O + Acetamide -> NH3 + Acetate  (cytosol)
   Genes: 1590_._607_._peg_._1259

262. hydrogen peroxide reductase (thioredoxin) (rxn09296_c), EC 1.11.1.-
   H2O2 + trdrd -> 2 H2O + trdox  (cytosol)
   Genes: Thioredoxin or Thioredoxin or Thioredoxin

263. trans-Octodec-2-enoyl-ACP:NAD+ oxidoreductase (A-specific) (rxn05464_c), EC 1.3.1.0
   NADH + H+ + trans-Octodec-2-enoyl-ACP -> NAD + Octodecanoyl-ACP  (cytosol)
   Genes: 1590_._607_._peg_._1565

264. CDP-diacylglycerol synthetase (n-C14:0) (rxn08307_c), EC 2.7.7.41
   CTP + 1,2-ditetradecanoyl-sn-glycerol 3-phosphate <-> PPi + H+ + CDP-1,2-ditetradecanoylglycerol  (cytosol)
   Genes: 1590_._607_._peg_._2739

265. 2-dehydropantoate formaldehyde-lyase (3-methyl-2-oxobutanoate-forming) (rxn00905_c), EC 2.1.2.11, 4.1.2.12
   2-Dehydropantoate <-> Formaldehyde + 3-Methyl-2-oxobutanoate  (cytosol)
   Genes: 1590_._607_._peg_._2843

266. formaldehyde:NAD+ oxidoreductase (mycothiol-formylating) (rxn03618_c), EC 1.2.1.-, 1.2.1.66
   NAD + Formaldehyde + Mycothiol <-> NADH + H+ + S-Formylmycothiol  (cytosol)
   Genes: 1590_._607_._peg_._1891

267. rxn11584 (rxn11584_c), EC 3.1.8.1
   H2O + Aryl dialkyl phosphate <-> H+ + Phenol + Dialkyl phosphate  (cytosol)
   Genes: 1590_._607_._peg_._961

268. Lysophospholipase L1 (2-acylglycerophosphoglycerol, n-C18:0) (periplasm) (rxn08815_c), EC 3.1.1.5
   H+ + ocdca + Glycerophosphoglycerol -> H2O + 1-Acyl-sn-glycero-3-phosphoglycerol octadecanoyl  (cytosol)

269. Phospholipase A2 (phosphatidylglycerol, n-C18:0) (periplasm) (rxn09163_c), EC 3.1.1.4
   H+ + ocdca + 1-Acyl-sn-glycero-3-phosphoglycerol octadecanoyl -> H2O + Phosphatidylglycerol dioctadecanoyl  (cytosol)

270. stearoyl-cardiolipin synthase (rxn10336_c)
   2 Phosphatidylglycerol dioctadecanoyl -> Glycerol + Stearoylcardiolipin (B. subtilis)  (cytosol)

271. 2-octaprenylphenol hydroxylase (rxn12225_c)
   O2 + 2 2-Octaprenylphenol -> 2 2-Octaprenyl-6-hydroxyphenol  (cytosol)

272. Adenosine 3',5'-bisphosphate 3'-phosphohydrolase (rxn00137_c), EC 3.1.3.7
   H2O + Adenosine 3-5-bisphosphate -> Phosphate + AMP  (cytosol)

273. TECA4S (rxn10197_c)
   H2O + 30 UDP-glucose + 30 UDP-N-acetyl-D-galactosamine -> 30 UDP + 30 H+ + 30 UMP + tcam  (cytosol)

274. CDP-glycerol:poly(glycerophosphate) glycerophosphotransferase (rxn10192_c), EC 2.7.8.12
   45 CDPglycerol + N-Acetyl-beta-D-mannosaminyl-1,4-N-acetyl-D- glucosaminyldiphosphoundecaprenol -> 45 CMP + 45 H+ + Prenol-45n teichoic acid  (cytosol)

275. Poly(glycerol-phosphate) alpha-glucosyltransferase (rxn10193_c), EC 2.4.1.52
   45 UDP-glucose + Prenol-45n teichoic acid <-> 45 UDP + Prenol-45n teichoic acid-glucose substituted  (cytosol)
   Genes: 1590_._607_._peg_._499 or 1590_._607_._peg_._500 or 1590_._607_._peg_._506

276. D-alanine-poly(phosphoribitol) ligase (rxn10191_c), EC 6.1.1.13
   45 ATP + 45 D-Alanine + Prenol-45n teichoic acid -> 45 PPi + 45 AMP + 90 H+ + Prenol-45n teichoic acid-alanine substituted  (cytosol)
   Genes: 1590_._607_._peg_._2709 and 1590_._607_._peg_._2711 and 1590_._607_._peg_._2712

277. Lysophospholipase L2 (2-acylglycerophosphoethanolamine, n-C18:0) (rxn08843_c), EC 3.1.1.5
   H+ + Glycerophosphoethanolamine + ocdca -> H2O + 2-Acyl-sn-glycero-3-phosphoethanolamine (n-C18:0)  (cytosol)

278. Phospholipase A1 (phosphatidylethanolamine, n-C18:0) (periplasm) (rxn09135_c), EC 3.1.1.32
   H+ + ocdca + 2-Acyl-sn-glycero-3-phosphoethanolamine (n-C18:0) -> H2O + phosphatidylethanolamine dioctadecanoyl  (cytosol)

279. 2-octaprenyl-6-methoxyphenol hydroxylase (rxn12224_c)
   O2 + 2-Octaprenyl-6-methoxyphenol -> H2O + 2-Octaprenyl-6-methoxy-1,4-benzoquinone  (cytosol)

280. Methyltransferase (rxn11944_c), EC 2.1.1.-
   S-Adenosyl-L-methionine + Tetrahydropteroyltri-L-glutamate -> S-Adenosyl-homocysteine + H+ + 5-Methyltetrahydropteroyltri-L-glutamate  (cytosol)
   Genes: 1590_._607_._peg_._1401 or 1590_._607_._peg_._452

281. S-Adenosyl-L-methionine:unsaturated-phospholipid methyltransferase (methenylating) (rxn06372_c), EC 2.1.1.16
   S-Adenosyl-L-methionine + Phospholipid olefinic fatty acid <-> S-Adenosyl-homocysteine + H+ + Phospholipid methylene fatty acid  (cytosol)
   Genes: 1590_._607_._peg_._2109

282. S-adenosylmethione:2-demthylmenaquinone methyltransferase (menaquinone 7) (rxn13661_c)
   S-Adenosyl-homocysteine + H+ + Menaquinone 7 -> S-Adenosyl-L-methionine + 2dmmq7  (cytosol)

283. 1,4-dihydroxy-2-naphthoate octaprenyltransferase (rxn05267_c)
   NADH + CO2 + PPi + H+ + 2dmmq7 -> NAD + 1-4-Dihydroxy-2-naphthoate + all-trans-Heptaprenyl diphosphate  (cytosol)

284. ADP:alpha-D-aldose-1-phosphate adenylyltransferase (rxn12158_c), EC 2.7.7.36
   ADP + Glucose-1-phosphate <-> Phosphate + ADPglucose  (cytosol)
   Genes: 1590_._607_._peg_._449

285. glycogen synthase (ADPGlc) (rxn08615_c), EC 2.4.1.21
   ADPglucose + glycogen(n-1) <-> ADP + Glycogen  (cytosol)
   Genes: 1590_._607_._peg_._317

286. 1,4-alpha-glucan-branching enzyme (rxn05740_c)
   Phosphate + Glycogen <-> Glucose-1-phosphate + glycogen(n-1)  (cytosol)
   Genes: 1590_._607_._peg_._316

287. biotin-carboxyl-carrier-protein:carbon-dioxide ligase (ADP-forming) (rxn06672_c), EC 6.3.4.14
   ATP + H2CO3 + Holo-[carboxylase] <-> ADP + Phosphate + H+ + Carboxybiotin-carboxyl-carrier protein  (cytosol)
   Genes: (1590_._607_._peg_._1023 or 1590_._607_._peg_._1568) and (1590_._607_._peg_._2953 or 1590_._607_._peg_._31)

288. Acetyl-CoA:carbon-dioxide ligase (ADP-forming) (rxn06673_c), EC 6.4.1.2
   Acetyl-CoA + Carboxybiotin-carboxyl-carrier protein -> Malonyl-CoA + Holo-[carboxylase]  (cytosol)
   Genes: (1590_._607_._peg_._1021 or 1590_._607_._peg_._1566) and (1590_._607_._peg_._1022 or 1590_._607_._peg_._1567)